GCA_029023865.1 (dienerlab/2026_strain_course): N-acetylglucosamine degradation I
Organism: an organism or community that the file does not name
4 reactions and 2 genes.

1. N-Acetyl-D-glucosamine-6-phosphate amidohydrolase, EC 3.5.1.25
   H2O + N-Acetyl-D-glucosamine 6-phosphate -> Acetate + D-Glucosamine phosphate  (cytosol)
   Genes: CP118969_1_1426
   KEGG R02059; MetaNetX MNXR95528

2. N-Acetyl-D-galactosamine 6-phosphate amidohydrolase, EC 3.5.1.25
   H2O + N-Acetyl-D-galactosamine 6-phosphate <-> Acetate + D-Galactosamine 6-phosphate  (cytosol)
   Genes: CP118969_1_1426
   KEGG R05168; MetaNetX MNXR109369

3. D-glucosamine-6-phosphate aminohydrolase (ketol isomerizing), EC 3.5.99.6
   H2O + D-Glucosamine phosphate -> NH3 + D-fructose-6-phosphate  (cytosol)
   Genes: CP118969_1_853
   KEGG R00765; MetaNetX MNXR99905

4. D-glucosamine-6-phosphate aminohydrolase (ketol isomerizing), EC 3.5.99.6
   H2O + D-Glucosamine phosphate -> NH3 + 6-O-phosphonato-beta-D-fructofuranose  (cytosol)
   Genes: CP118969_1_853

Genes: CP118969_1_853, CP118969_1_1426